One subsystem of Path2Models BMID000000140624, a genome-scale metabolic model of Rickettsia conorii (strain ATCC VR-613 / Malish 7): 6 reactions and 3 genes.
The model assigns no subsystems; reactions are grouped by the KEGG pathway of their KEGG reaction, so a group may be only a fragment of its pathway. Arrows are two-way because the pipeline did not curate directions.

- ATP + L-aspartate(1-) <=> 4-phosphonato-L-aspartic acid(2-) + ADP in the intracellular. ATP:L-aspartate 4-phosphotransferase (EC 2.7.2.4), encoded by RC_RS05775. KEGG R00480.
- H(+) + 4-phosphonato-L-aspartic acid(2-) + NADPH <=> L-aspartate 4-semialdehyde + NADP(+) + phosphate in the intracellular. L-Aspartate-4-semialdehyde:NADP+ oxidoreductase (phosphorylating) (EC 1.2.1.11), encoded by asd. KEGG R02291.
- 2-oxoglutarate + L-cysteate(1-) <=> 3-sulfonatopyruvate(2-) + L-glutamate in the intracellular. L-cysteate:2-oxoglutarate aminotransferase (EC 2.6.1.1), encoded by RC_RS00620. KEGG R02433.
- 2-oxoglutarate + 3-sulfino-L-alanine <=> 3-sulfinyl-pyruvate + L-glutamate in the intracellular. 3-sulfino-L-alanine:2-oxoglutarate aminotransferase (EC 2.6.1.-, 2.6.1.1), encoded by RC_RS00620. KEGG R02619.
- 2-oxoglutarate + L-cysteine zwitterion <=> 3-mercaptopyruvate + L-glutamate in the intracellular. L-Cysteine:2-oxoglutarate aminotransferase (EC 2.6.1.1, 2.6.1.3), encoded by RC_RS00620. KEGG R00895.
- 2-oxoglutarate + L-cysteine zwitterion <=> 3-mercaptopyruvate + glutamate(1-) in the intracellular. L-cysteine:2-oxoglutarate aminotransferase (EC 2.6.1.1), encoded by RC_RS00620. KEGG R00896.

Subsystem: Cysteine and methionine metabolism